A KEGG organism pathway
Organism: Klebsiella pneumoniae subsp. pneumoniae 1084 (serotype K1) (Prokaryotes > Bacteria > Enterobacteria > Klebsiella)
Genes are placed on KEGG's reference pathway by orthology. The organism may not use every step.

[Reaction sequence 1]
1) Pyruvate => (S)-2-Acetolactate. (S)-2-Acetolactate + CO2 <=> 2 Pyruvate (R00226, EC 2.2.1.6). Catalysed by acetolactate synthase I/II/III large subunit: A79E_0033, A79E_1011, A79E_2191, A79E_4219, A79E_4922; acetolactate synthase I/III small subunit: A79E_0034, A79E_4218; acetolactate synthase II small subunit: A79E_4921.
2) (S)-2-Acetolactate <=> 3-Hydroxy-3-methyl-2-oxobutanoic acid (R05071, EC 1.1.1.86). Catalysed by ketol-acid reductoisomerase: A79E_4916.
3) 3-Hydroxy-3-methyl-2-oxobutanoic acid => (R)-2,3-Dihydroxy-3-methylbutanoate. (R)-2,3-Dihydroxy-3-methylbutanoate + NADP+ <=> 3-Hydroxy-3-methyl-2-oxobutanoic acid + NADPH + H+ (R04440, EC 1.1.1.86). Catalysed by ketol-acid reductoisomerase: A79E_4916.
* Alternative to steps 2-3: (S)-2-Acetolactate => (R)-2,3-Dihydroxy-3-methylbutanoate. (R)-2,3-Dihydroxy-3-methylbutanoate + NADP+ <=> (S)-2-Acetolactate + NADPH + H+ (R04439, EC 1.1.1.86). Catalysed by ketol-acid reductoisomerase: A79E_4916.
4) (R)-2,3-Dihydroxy-3-methylbutanoate => 3-Methyl-2-oxobutanoic acid. (R)-2,3-Dihydroxy-3-methylbutanoate <=> 3-Methyl-2-oxobutanoic acid + H2O (R04441, EC 4.2.1.9). Catalysed by dihydroxy-acid dehydratase: A79E_4919.
5) 3-Methyl-2-oxobutanoic acid <=> L-Valine. L-Valine + 2-Oxoglutarate <=> 3-Methyl-2-oxobutanoic acid + L-Glutamate (R01214, EC 2.6.1.42). Catalysed by branched-chain amino acid aminotransferase: A79E_4920.
6) New starting compound: 2-Oxobutanoate => (S)-2-Aceto-2-hydroxybutanoate. Pyruvate + 2-Oxobutanoate <=> (S)-2-Aceto-2-hydroxybutanoate + CO2 (R08648, EC 2.2.1.6). Catalysed by acetolactate synthase I/II/III large subunit: A79E_0033, A79E_1011, A79E_2191, A79E_4219, A79E_4922; acetolactate synthase I/III small subunit: A79E_0034, A79E_4218; acetolactate synthase II small subunit: A79E_4921.
7) (S)-2-Aceto-2-hydroxybutanoate <=> (R)-3-Hydroxy-3-methyl-2-oxopentanoate (R05069, EC 1.1.1.86). Catalysed by ketol-acid reductoisomerase: A79E_4916.
8) (R)-3-Hydroxy-3-methyl-2-oxopentanoate => (R)-2,3-Dihydroxy-3-methylpentanoate. (R)-2,3-Dihydroxy-3-methylpentanoate + NADP+ <=> (R)-3-Hydroxy-3-methyl-2-oxopentanoate + NADPH + H+ (R05068, EC 1.1.1.86). Catalysed by ketol-acid reductoisomerase: A79E_4916.
9) (R)-2,3-Dihydroxy-3-methylpentanoate => (S)-3-Methyl-2-oxopentanoic acid. (R)-2,3-Dihydroxy-3-methylpentanoate <=> (S)-3-Methyl-2-oxopentanoic acid + H2O (R05070, EC 4.2.1.9). Catalysed by dihydroxy-acid dehydratase: A79E_4919.
10) (S)-3-Methyl-2-oxopentanoic acid <=> L-Isoleucine. L-Isoleucine + 2-Oxoglutarate <=> (S)-3-Methyl-2-oxopentanoic acid + L-Glutamate (R02199, EC 2.6.1.42). Catalysed by branched-chain amino acid aminotransferase: A79E_4920.

[Reaction sequence 2]
1) L-Aspartate => 4-Phospho-L-aspartate. ATP + L-Aspartate <=> ADP + 4-Phospho-L-aspartate (R00480, EC 2.7.2.4). Catalysed by aspartate kinase: A79E_4780; bifunctional aspartokinase / homoserine dehydrogenase 1: A79E_4289; bifunctional aspartokinase / homoserine dehydrogenase 2: A79E_4954.
2) 4-Phospho-L-aspartate => L-Aspartate 4-semialdehyde. L-Aspartate 4-semialdehyde + Orthophosphate + NADP+ <=> 4-Phospho-L-aspartate + NADPH + H+ (R02291, EC 1.2.1.11). Catalysed by aspartate-semialdehyde dehydrogenase: A79E_0315, A79E_2461.
3) L-Aspartate 4-semialdehyde => (2S,4S)-4-Hydroxy-2,3,4,5-tetrahydrodipicolinate. L-Aspartate 4-semialdehyde + Pyruvate <=> (2S,4S)-4-Hydroxy-2,3,4,5-tetrahydrodipicolinate + H2O (R10147, EC 4.3.3.7). Catalysed by 4-hydroxy-tetrahydrodipicolinate synthase: A79E_1288, A79E_1825, A79E_2601.
4) (2S,4S)-4-Hydroxy-2,3,4,5-tetrahydrodipicolinate => 2,3,4,5-Tetrahydrodipicolinate. 2,3,4,5-Tetrahydrodipicolinate + NAD+ + H2O <=> (2S,4S)-4-Hydroxy-2,3,4,5-tetrahydrodipicolinate + NADH + H+ (R04198, EC 1.17.1.8). Catalysed by 4-hydroxy-tetrahydrodipicolinate reductase: A79E_4263. Alternatively: 2,3,4,5-Tetrahydrodipicolinate + NADP+ + H2O <=> (2S,4S)-4-Hydroxy-2,3,4,5-tetrahydrodipicolinate + NADPH + H+ (R04199, EC 1.17.1.8). Catalysed by 4-hydroxy-tetrahydrodipicolinate reductase: A79E_4263.
5) 2,3,4,5-Tetrahydrodipicolinate => N-Succinyl-2-L-amino-6-oxoheptanedioate. Succinyl-CoA + 2,3,4,5-Tetrahydrodipicolinate + H2O <=> CoA + N-Succinyl-2-L-amino-6-oxoheptanedioate (R04365, EC 2.3.1.117). Catalysed by 2,3,4,5-tetrahydropyridine-2,6-dicarboxylate N-succinyltransferase: A79E_4111.
6) N-Succinyl-2-L-amino-6-oxoheptanedioate => N-Succinyl-LL-2,6-diaminoheptanedioate. N-Succinyl-LL-2,6-diaminoheptanedioate + 2-Oxoglutarate <=> N-Succinyl-2-L-amino-6-oxoheptanedioate + L-Glutamate (R04475, EC 2.6.1.17). Catalysed by acetylornithine/N-succinyldiaminopimelate aminotransferase: A79E_0366.
7) N-Succinyl-LL-2,6-diaminoheptanedioate => LL-2,6-Diaminoheptanedioate. N-Succinyl-LL-2,6-diaminoheptanedioate + H2O <=> Succinate + LL-2,6-Diaminoheptanedioate (R02734, EC 3.5.1.18). Catalysed by succinyl-diaminopimelate desuccinylase: A79E_1295, A79E_2499.
8) LL-2,6-Diaminoheptanedioate <=> meso-2,6-Diaminoheptanedioate (R02735, EC 5.1.1.7). Catalysed by diaminopimelate epimerase: A79E_4879.
9) meso-2,6-Diaminoheptanedioate => L-Lysine. meso-2,6-Diaminoheptanedioate <=> L-Lysine + CO2 (R00451, EC 4.1.1.20). Catalysed by diaminopimelate decarboxylase: A79E_0855.

[Reaction sequence 3 (genes listed for only part of it)]
1) L-Aspartate => 4-Phospho-L-aspartate. Reaction R00480 (A79E_4780, A79E_4289, A79E_4954), as in step 1 of reaction sequence 2.
2) 4-Phospho-L-aspartate => L-Aspartate 4-semialdehyde. Reaction R02291 (A79E_0315, A79E_2461), as in step 2 of reaction sequence 2.
3) L-Aspartate 4-semialdehyde => L-Homoserine. L-Homoserine + NAD+ <=> L-Aspartate 4-semialdehyde + NADH + H+ (R01773, EC 1.1.1.3). Catalysed by bifunctional aspartokinase / homoserine dehydrogenase 1: A79E_4289; bifunctional aspartokinase / homoserine dehydrogenase 2: A79E_4954. Alternatively: L-Homoserine + NADP+ <=> L-Aspartate 4-semialdehyde + NADPH + H+ (R01775, EC 1.1.1.3). Catalysed by bifunctional aspartokinase / homoserine dehydrogenase 1: A79E_4289; bifunctional aspartokinase / homoserine dehydrogenase 2: A79E_4954.
4) L-Homoserine => O-Succinyl-L-homoserine. Succinyl-CoA + L-Homoserine <=> CoA + O-Succinyl-L-homoserine (R01777, EC 2.3.1.46). Catalysed by homoserine O-succinyltransferase/O-acetyltransferase: A79E_4791.
5) O-Succinyl-L-homoserine => L-Cystathionine. O-Succinyl-L-homoserine + L-Cysteine <=> L-Cystathionine + Succinate (R03260, EC 2.5.1.48). Catalysed by cystathionine gamma-synthase: A79E_4955.
6) From the product of step 3: L-Homoserine => O-Phospho-L-homoserine. ATP + L-Homoserine <=> ADP + O-Phospho-L-homoserine (R01771, EC 2.7.1.39). Catalysed by homoserine kinase: A79E_4288.
7) O-Phospho-L-homoserine => L-Cystathionine. Reaction R13363. No gene is listed for this step.
8) L-Cystathionine => L-Homocysteine. L-Cystathionine + H2O <=> L-Homocysteine + Ammonia + Pyruvate (R01286, EC 4.4.1.13). Catalysed by cysteine-S-conjugate beta-lyase: A79E_0694; cysteine-S-conjugate beta-lyase: A79E_2726.
9) L-Homocysteine => L-Methionine. 5-Methyltetrahydrofolate + L-Homocysteine <=> Tetrahydrofolate + L-Methionine (R00946, EC 2.1.1.13). Catalysed by 5-methyltetrahydrofolate--homocysteine methyltransferase: A79E_4786. Alternatively: 5-Methyltetrahydropteroyltri-L-glutamate + L-Homocysteine <=> Tetrahydropteroyltri-L-glutamate + L-Methionine (R04405, EC 2.1.1.14). Catalysed by 5-methyltetrahydropteroyltriglutamate--homocysteine methyltransferase: A79E_2088, A79E_4863.

[Reaction sequence 4]
1) 5-Phospho-alpha-D-ribose 1-diphosphate => 1-(5-Phospho-D-ribosyl)-ATP. 1-(5-Phospho-D-ribosyl)-ATP + Diphosphate <=> ATP + 5-Phospho-alpha-D-ribose 1-diphosphate (R01071, EC 2.4.2.17). Catalysed by ATP phosphoribosyltransferase: A79E_1630.
2) 1-(5-Phospho-D-ribosyl)-ATP => Phosphoribosyl-AMP. 1-(5-Phospho-D-ribosyl)-ATP + H2O <=> Phosphoribosyl-AMP + Diphosphate (R04035, EC 3.6.1.31). Catalysed by phosphoribosyl-AMP cyclohydrolase / phosphoribosyl-ATP pyrophosphohydrolase: A79E_1623.
3) Phosphoribosyl-AMP => 5-(5-Phospho-D-ribosylaminoformimino)-1-(5-phosphoribosyl)-imidazole-4-carboxamide. Phosphoribosyl-AMP + H2O <=> 5-(5-Phospho-D-ribosylaminoformimino)-1-(5-phosphoribosyl)-imidazole-4-carboxamide (R04037, EC 3.5.4.19). Catalysed by phosphoribosyl-AMP cyclohydrolase / phosphoribosyl-ATP pyrophosphohydrolase: A79E_1623.
4) 5-(5-Phospho-D-ribosylaminoformimino)-1-(5-phosphoribosyl)-imidazole-4-carboxamide <=> N-(5'-Phospho-D-1'-ribulosylformimino)-5-amino-1-(5''-phospho-D-ribosyl)-4-imidazolecarboxamide (R04640, EC 5.3.1.16). Catalysed by phosphoribosylformimino-5-aminoimidazole carboxamide ribotide isomerase: A79E_1625.
5) N-(5'-Phospho-D-1'-ribulosylformimino)-5-amino-1-(5''-phospho-D-ribosyl)-4-imidazolecarboxamide => D-erythro-1-(Imidazol-4-yl)glycerol 3-phosphate. N-(5'-Phospho-D-1'-ribulosylformimino)-5-amino-1-(5''-phospho-D-ribosyl)-4-imidazolecarboxamide + L-Glutamine <=> D-erythro-1-(Imidazol-4-yl)glycerol 3-phosphate + 1-(5'-Phosphoribosyl)-5-amino-4-imidazolecarboxamide + L-Glutamate (R04558, EC 4.3.2.10). Catalysed by imidazole glycerol-phosphate synthase subunit HisF: A79E_1624; imidazole glycerol-phosphate synthase subunit HisH: A79E_1626.
6) D-erythro-1-(Imidazol-4-yl)glycerol 3-phosphate => 3-(Imidazol-4-yl)-2-oxopropyl phosphate. D-erythro-1-(Imidazol-4-yl)glycerol 3-phosphate <=> 3-(Imidazol-4-yl)-2-oxopropyl phosphate + H2O (R03457, EC 4.2.1.19). Catalysed by imidazoleglycerol-phosphate dehydratase / histidinol-phosphatase: A79E_1627.
7) 3-(Imidazol-4-yl)-2-oxopropyl phosphate => L-Histidinol phosphate. L-Histidinol phosphate + 2-Oxoglutarate <=> 3-(Imidazol-4-yl)-2-oxopropyl phosphate + L-Glutamate (R03243, EC 2.6.1.9). Catalysed by histidinol-phosphate aminotransferase: A79E_1628.
8) L-Histidinol phosphate => L-Histidinol. L-Histidinol phosphate + H2O <=> L-Histidinol + Orthophosphate (R03013, EC 3.1.3.15). Catalysed by imidazoleglycerol-phosphate dehydratase / histidinol-phosphatase: A79E_1627.
9) L-Histidinol => L-Histidinal. L-Histidinol + NAD+ <=> L-Histidinal + NADH + H+ (R03012, EC 1.1.1.23). Catalysed by histidinol dehydrogenase: A79E_1629.
10) L-Histidinal => L-Histidine. L-Histidinal + H2O + NAD+ <=> L-Histidine + NADH + H+ (R01163, EC 1.1.1.23). Catalysed by histidinol dehydrogenase: A79E_1629.

[Reaction sequence 5]
1) Phosphoenolpyruvate + D-Erythrose 4-phosphate => 2-Dehydro-3-deoxy-D-arabino-heptonate 7-phosphate. Phosphoenolpyruvate + D-Erythrose 4-phosphate + H2O <=> 2-Dehydro-3-deoxy-D-arabino-heptonate 7-phosphate + Orthophosphate (R01826, EC 2.5.1.54). Catalysed by 3-deoxy-7-phosphoheptulonate synthase: A79E_1178, A79E_2077, A79E_3478.
2) 2-Dehydro-3-deoxy-D-arabino-heptonate 7-phosphate => 3-Dehydroquinate. 2-Dehydro-3-deoxy-D-arabino-heptonate 7-phosphate <=> 3-Dehydroquinate + Orthophosphate (R03083, EC 4.2.3.4). Catalysed by 3-dehydroquinate synthase: A79E_0351.
3) 3-Dehydroquinate => 3-Dehydroshikimate. 3-Dehydroquinate <=> 3-Dehydroshikimate + H2O (R03084, EC 4.2.1.10). Catalysed by 3-dehydroquinate dehydratase I: A79E_4228; 3-dehydroquinate dehydratase II: A79E_0449.
4) 3-Dehydroshikimate => Shikimate. Shikimate + NADP+ <=> 3-Dehydroshikimate + NADPH + H+ (R02413, EC 1.1.1.25). Catalysed by shikimate dehydrogenase: A79E_0429.
5) Shikimate => Shikimate 3-phosphate. ATP + Shikimate <=> ADP + Shikimate 3-phosphate (R02412, EC 2.7.1.71). Catalysed by shikimate kinase: A79E_0350, A79E_3953.
6) Shikimate 3-phosphate => 5-O-(1-Carboxyvinyl)-3-phosphoshikimate. Phosphoenolpyruvate + Shikimate 3-phosphate <=> Orthophosphate + 5-O-(1-Carboxyvinyl)-3-phosphoshikimate (R03460, EC 2.5.1.19). Catalysed by 3-phosphoshikimate 1-carboxyvinyltransferase: A79E_3302.
7) 5-O-(1-Carboxyvinyl)-3-phosphoshikimate => Chorismate. 5-O-(1-Carboxyvinyl)-3-phosphoshikimate <=> Chorismate + Orthophosphate (R01714, EC 4.2.3.5). Catalysed by chorismate synthase: A79E_1381.

[Reaction sequence 6]
1) Chorismate => Anthranilate. Chorismate + Ammonia <=> Anthranilate + Pyruvate + H2O (R00985, EC 4.1.3.27). Catalysed by anthranilate synthase component I: A79E_2923; anthranilate synthase/phosphoribosyltransferase: A79E_2924. Alternatively: Chorismate + L-Glutamine <=> Anthranilate + Pyruvate + L-Glutamate (R00986, EC 4.1.3.27). Catalysed by anthranilate synthase component I: A79E_2923; anthranilate synthase/phosphoribosyltransferase: A79E_2924.
2) Anthranilate => N-(5-Phospho-D-ribosyl)anthranilate. N-(5-Phospho-D-ribosyl)anthranilate + Diphosphate <=> Anthranilate + 5-Phospho-alpha-D-ribose 1-diphosphate (R01073, EC 2.4.2.18). Catalysed by anthranilate synthase/phosphoribosyltransferase: A79E_2924.
3) N-(5-Phospho-D-ribosyl)anthranilate <=> 1-(2-Carboxyphenylamino)-1-deoxy-D-ribulose 5-phosphate (R03509, EC 5.3.1.24). Catalysed by indole-3-glycerol phosphate synthase / phosphoribosylanthranilate isomerase: A79E_2925.
4) 1-(2-Carboxyphenylamino)-1-deoxy-D-ribulose 5-phosphate => Indoleglycerol phosphate. 1-(2-Carboxyphenylamino)-1-deoxy-D-ribulose 5-phosphate <=> Indoleglycerol phosphate + CO2 + H2O (R03508, EC 4.1.1.48). Catalysed by indole-3-glycerol phosphate synthase / phosphoribosylanthranilate isomerase: A79E_2925.
5) Indoleglycerol phosphate => L-Tryptophan. L-Serine + Indoleglycerol phosphate <=> L-Tryptophan + D-Glyceraldehyde 3-phosphate + H2O (R02722, EC 4.2.1.20). Catalysed by tryptophan synthase alpha chain: A79E_2927; tryptophan synthase beta chain: A79E_2926.

[Reaction sequence 7]
1) Glycerone phosphate <=> D-Glyceraldehyde 3-phosphate. D-Glyceraldehyde 3-phosphate <=> Glycerone phosphate (R01015, EC 5.3.1.1). Catalysed by triosephosphate isomerase (TIM): A79E_0108.
2) D-Glyceraldehyde 3-phosphate <=> 3-Phospho-D-glyceroyl phosphate. D-Glyceraldehyde 3-phosphate + Orthophosphate + NAD+ <=> 3-Phospho-D-glyceroyl phosphate + NADH + H+ (R01061, EC 1.2.1.12). Catalysed by glyceraldehyde 3-phosphate dehydrogenase (phosphorylating): A79E_2735, A79E_2990.
3) 3-Phospho-D-glyceroyl phosphate <=> 3-Phospho-D-glycerate. ATP + 3-Phospho-D-glycerate <=> ADP + 3-Phospho-D-glyceroyl phosphate (R01512, EC 2.7.2.3). Catalysed by phosphoglycerate kinase: A79E_0751.
4) 3-Phospho-D-glycerate <=> 2-Phospho-D-glycerate. 2-Phospho-D-glycerate <=> 3-Phospho-D-glycerate (R01518, EC 5.4.2.11, 5.4.2.12). Catalysed by 2,3-bisphosphoglycerate-dependent phosphoglycerate mutase: A79E_3477; 2,3-bisphosphoglycerate-independent phosphoglycerate mutase: A79E_0159; 2,3-bisphosphoglycerate-dependent phosphoglycerate mutase: A79E_4298.
5) 2-Phospho-D-glycerate <=> Phosphoenolpyruvate. 2-Phospho-D-glycerate <=> Phosphoenolpyruvate + H2O (R00658, EC 4.2.1.11). Catalysed by enolase 1/2/3: A79E_0974.
6) Phosphoenolpyruvate => Pyruvate. ATP + Pyruvate <=> ADP + Phosphoenolpyruvate (R00200, EC 2.7.1.40). Catalysed by pyruvate kinase: A79E_1863, A79E_2110.

[Reaction sequence 8]
1) L-Glutamate => N-Acetyl-L-glutamate. Acetyl-CoA + L-Glutamate <=> CoA + N-Acetyl-L-glutamate (R00259, EC 2.3.1.1). Catalysed by amino-acid N-acetyltransferase: A79E_0884.
2) N-Acetyl-L-glutamate => N-Acetyl-L-glutamate 5-phosphate. ATP + N-Acetyl-L-glutamate <=> ADP + N-Acetyl-L-glutamate 5-phosphate (R02649, EC 2.7.2.8). Catalysed by acetylglutamate kinase: A79E_4940.
3) N-Acetyl-L-glutamate 5-phosphate => N-Acetyl-L-glutamate 5-semialdehyde. N-Acetyl-L-glutamate 5-semialdehyde + Orthophosphate + NADP+ <=> N-Acetyl-L-glutamate 5-phosphate + NADPH + H+ (R03443, EC 1.2.1.38). Catalysed by N-acetyl-gamma-glutamyl-phosphate reductase: A79E_4941.
4) N-Acetyl-L-glutamate 5-semialdehyde => N-Acetylornithine. N-Acetylornithine + 2-Oxoglutarate <=> N-Acetyl-L-glutamate 5-semialdehyde + L-Glutamate (R02283, EC 2.6.1.11). Catalysed by acetylornithine/N-succinyldiaminopimelate aminotransferase: A79E_0366.
5) N-Acetylornithine => L-Ornithine. N-Acetylornithine + H2O <=> Acetate + L-Ornithine (R00669, EC 3.5.1.16). Catalysed by acetylornithine deacetylase: A79E_4942.

[Reaction sequence 9]
1) D-Fructose 6-phosphate + D-Glyceraldehyde 3-phosphate <=> D-Erythrose 4-phosphate + D-Xylulose 5-phosphate (R01067, EC 2.2.1.1). Catalysed by transketolase: A79E_0749, A79E_1301, A79E_3103, A79E_3413, A79E_3414, A79E_3640, A79E_3641.
2) D-Erythrose 4-phosphate + D-Fructose 6-phosphate <=> Sedoheptulose 7-phosphate + D-Glyceraldehyde 3-phosphate. Sedoheptulose 7-phosphate + D-Glyceraldehyde 3-phosphate <=> D-Erythrose 4-phosphate + D-Fructose 6-phosphate (R08575, EC 2.2.1.2). Catalysed by transaldolase: A79E_1302, A79E_3104, A79E_4283.
3) Sedoheptulose 7-phosphate + D-Glyceraldehyde 3-phosphate <=> D-Ribose 5-phosphate + D-Xylulose 5-phosphate (R01641, EC 2.2.1.1). Catalysed by transketolase: A79E_0749, A79E_1301, A79E_3103, A79E_3413, A79E_3414, A79E_3640, A79E_3641.
4) D-Xylulose 5-phosphate <=> D-Ribulose 5-phosphate. D-Ribulose 5-phosphate <=> D-Xylulose 5-phosphate (R01529, EC 5.1.3.1). Catalysed by ribulose-phosphate 3-epimerase: A79E_0354.
5) D-Ribulose 5-phosphate <=> D-Ribose 5-phosphate. D-Ribose 5-phosphate <=> D-Ribulose 5-phosphate (R01056, EC 5.3.1.6). Catalysed by ribose 5-phosphate isomerase A: A79E_0757; ribose 5-phosphate isomerase B: A79E_3105.

[Reaction sequence 10]
1) 3-Phospho-D-glycerate <=> 3-Phosphonooxypyruvate. 3-Phospho-D-glycerate + NAD+ <=> 3-Phosphonooxypyruvate + NADH + H+ (R01513, EC 1.1.1.95). Catalysed by D-3-phosphoglycerate dehydrogenase / 2-oxoglutarate reductase: A79E_0759, A79E_2602, A79E_3604, A79E_4027.
2) 3-Phosphonooxypyruvate <=> O-Phospho-L-serine. O-Phospho-L-serine + 2-Oxoglutarate <=> 3-Phosphonooxypyruvate + L-Glutamate (R04173, EC 2.6.1.52). Catalysed by phosphoserine aminotransferase: A79E_3303.
3) O-Phospho-L-serine => L-Serine. O-Phospho-L-serine + H2O <=> L-Serine + Orthophosphate (R00582, EC 3.1.3.3). Catalysed by phosphoserine phosphatase: A79E_4305.

[Reaction sequence 11]
1) Chorismate <=> Prephenate (R01715, EC 5.4.99.5). Catalysed by chorismate mutase / prephenate dehydratase: A79E_1181; chorismate mutase / prephenate dehydrogenase: A79E_1179.
2) Prephenate => Phenylpyruvate. Prephenate <=> Phenylpyruvate + H2O + CO2 (R01373, EC 4.2.1.51, 4.2.1.91). Catalysed by cyclohexadienyl dehydratase: A79E_1121; chorismate mutase / prephenate dehydratase: A79E_1181.
3) Phenylpyruvate => L-Phenylalanine. L-Phenylalanine + 2-Oxoglutarate <=> Phenylpyruvate + L-Glutamate (R00694, EC 2.6.1.1, 2.6.1.57, 2.6.1.9). Catalysed by aspartate aminotransferase: A79E_3282; histidinol-phosphate aminotransferase: A79E_1628; aromatic-amino-acid transaminase: A79E_2800, A79E_4749.

[Reaction sequence 12]
1) Chorismate => Prephenate. Reaction R01715 (A79E_1181, A79E_1179), as in step 1 of reaction sequence 11.
2) Prephenate => 3-(4-Hydroxyphenyl)pyruvate. Prephenate + NAD+ <=> 3-(4-Hydroxyphenyl)pyruvate + CO2 + NADH + H+ (R01728, EC 1.3.1.12). Catalysed by chorismate mutase / prephenate dehydrogenase: A79E_1179.
3) 3-(4-Hydroxyphenyl)pyruvate => L-Tyrosine. L-Tyrosine + 2-Oxoglutarate <=> 3-(4-Hydroxyphenyl)pyruvate + L-Glutamate (R00734, EC 2.6.1.1, 2.6.1.57, 2.6.1.9). Catalysed by aspartate aminotransferase: A79E_3282; histidinol-phosphate aminotransferase: A79E_1628; aromatic-amino-acid transaminase: A79E_2800, A79E_4749.

[Reaction sequence 13]
1) Oxaloacetate + Acetyl-CoA => Citrate. Citrate + CoA <=> Acetyl-CoA + H2O + Oxaloacetate (R00351, EC 2.3.3.1). Catalysed by citrate synthase: A79E_3509, A79E_3770.
2) Citrate => Isocitrate. Citrate <=> cis-Aconitate + H2O (R01325, EC 4.2.1.3). Catalysed by aconitate hydratase: A79E_2908; aconitate hydratase 2 / 2-methylisocitrate dehydratase: A79E_4174. Then: Isocitrate <=> cis-Aconitate + H2O (R01900, EC 4.2.1.3). Catalysed by aconitate hydratase: A79E_2908; aconitate hydratase 2 / 2-methylisocitrate dehydratase: A79E_4174. Alternatively: Citrate <=> Isocitrate (R01324, EC 4.2.1.3). Catalysed by aconitate hydratase: A79E_2908; aconitate hydratase 2 / 2-methylisocitrate dehydratase: A79E_4174.
3) Isocitrate => 2-Oxoglutarate. Isocitrate + NADP+ <=> Oxalosuccinate + NADPH + H+ (R01899, EC 1.1.1.42). Catalysed by isocitrate dehydrogenase: A79E_3084. Then: Oxalosuccinate <=> 2-Oxoglutarate + CO2 (R00268, EC 1.1.1.42). Catalysed by isocitrate dehydrogenase: A79E_3084. Alternatively: Isocitrate + NADP+ <=> 2-Oxoglutarate + CO2 + NADPH + H+ (R00267, EC 1.1.1.42). Catalysed by isocitrate dehydrogenase: A79E_3084.

[Reaction sequence 14]
1) L-Glutamate => L-Glutamyl 5-phosphate. ATP + L-Glutamate <=> ADP + L-Glutamyl 5-phosphate (R00239, EC 2.7.2.11). Catalysed by glutamate 5-kinase: A79E_4009.
2) L-Glutamyl 5-phosphate => L-Glutamate 5-semialdehyde. L-Glutamate 5-semialdehyde + Orthophosphate + NADP+ <=> L-Glutamyl 5-phosphate + NADPH + H+ (R03313, EC 1.2.1.41). Catalysed by glutamate-5-semialdehyde dehydrogenase: A79E_4010.
3) L-Glutamate 5-semialdehyde => (S)-1-Pyrroline-5-carboxylate. L-Glutamate 5-semialdehyde <=> (S)-1-Pyrroline-5-carboxylate + H2O (R03314). Non-enzymatic.
4) (S)-1-Pyrroline-5-carboxylate => L-Proline. L-Proline + NADP+ <=> (S)-1-Pyrroline-5-carboxylate + NADPH + H+ (R01251, EC 1.5.1.2). Catalysed by pyrroline-5-carboxylate reductase: A79E_3956.

[Reaction sequence 15]
1) Carbamoyl phosphate + L-Ornithine => L-Citrulline. Carbamoyl phosphate + L-Ornithine <=> Orthophosphate + L-Citrulline (R01398, EC 2.1.3.3). Catalysed by ornithine carbamoyltransferase: A79E_4538.
2) L-Citrulline + L-Aspartate => N-(L-Arginino)succinate. ATP + L-Citrulline + L-Aspartate <=> AMP + Diphosphate + N-(L-Arginino)succinate (R01954, EC 6.3.4.5). Catalysed by argininosuccinate synthase: A79E_0531.
3) N-(L-Arginino)succinate => L-Arginine + Fumarate. N-(L-Arginino)succinate <=> Fumarate + L-Arginine (R01086, EC 4.3.2.1). Catalysed by argininosuccinate lyase: A79E_4939.

[Reaction sequence 16]
1) L-Serine => O-Acetyl-L-serine. L-Serine + Acetyl-CoA <=> O-Acetyl-L-serine + CoA (R00586, EC 2.3.1.30). Catalysed by serine O-acetyltransferase: A79E_0164.
2) O-Acetyl-L-serine + Hydrogen sulfide => L-Cysteine. O-Acetyl-L-serine + Hydrogen sulfide <=> L-Cysteine + Acetate (R00897, EC 2.5.1.47). Catalysed by cysteine synthase: A79E_1339, A79E_3874.

[Reaction sequence 17]
1) L-Serine + L-Homocysteine => L-Cystathionine. L-Serine + L-Homocysteine <=> L-Cystathionine + H2O (R01290, EC 4.2.1.22). Catalysed by cystathionine beta-synthase: A79E_0713.
2) L-Cystathionine => L-Cysteine. L-Cystathionine + H2O <=> L-Cysteine + Ammonia + 2-Oxobutanoate (R01001, EC 4.4.1.1). Catalysed by cystathionine gamma-lyase: A79E_0712.

[Reaction sequence 18 (genes listed for only part of it)]
1) L-Methionine => S-Adenosyl-L-methionine. Orthophosphate + Diphosphate + S-Adenosyl-L-methionine <=> ATP + L-Methionine + H2O (R00177, EC 2.5.1.6). Catalysed by S-adenosylmethionine synthetase: A79E_0743.
2) S-Adenosyl-L-methionine => S-Adenosyl-L-homocysteine. Reaction R10404. No gene is listed for this step.
3) S-Adenosyl-L-homocysteine => S-Ribosyl-L-homocysteine. S-Adenosyl-L-homocysteine + H2O <=> S-Ribosyl-L-homocysteine + Adenine (R00194, EC 3.2.2.9). Catalysed by adenosylhomocysteine nucleosidase: A79E_4116.
4) S-Ribosyl-L-homocysteine => L-Homocysteine. S-Ribosyl-L-homocysteine <=> (S)-4,5-Dihydroxypentane-2,3-dione + L-Homocysteine (R01291, EC 4.4.1.21). Catalysed by S-ribosylhomocysteine lyase: A79E_1079.
5) L-Homocysteine => L-Cystathionine. Reaction R10305. No gene is listed for this step.
6) L-Cystathionine => L-Cysteine. Reaction R01001 (A79E_0712), as in step 2 of reaction sequence 17.

[Reaction sequence 19 (genes listed for only part of it)]
1) Pyruvate => (R)-2-Methylmalate. Reaction R07399. No gene is listed for this step.
2) (R)-2-Methylmalate => 2-Methylmaleate. (R)-2-Methylmalate <=> 2-Methylmaleate + H2O (R03896, EC 4.2.1.35). Catalysed by 3-isopropylmalate/(R)-2-methylmalate dehydratase large subunit: A79E_4223; 3-isopropylmalate/(R)-2-methylmalate dehydratase small subunit: A79E_4224.
3) 2-Methylmaleate => D-erythro-3-Methylmalate. 2-Methylmaleate + H2O <=> D-erythro-3-Methylmalate (R03898, EC 4.2.1.35). Catalysed by 3-isopropylmalate/(R)-2-methylmalate dehydratase large subunit: A79E_4223; 3-isopropylmalate/(R)-2-methylmalate dehydratase small subunit: A79E_4224.
4) D-erythro-3-Methylmalate => 2-Oxobutanoate. 2-Oxobutanoate + CO2 + NADH + H+ <=> D-erythro-3-Methylmalate + NAD+ (R00994, EC 1.1.1.85). Catalysed by 3-isopropylmalate dehydrogenase: A79E_4222.

[Reaction sequence 20 (genes listed for only part of it)]
1) D-Ribulose 5-phosphate + Formaldehyde <=> D-arabino-Hex-3-ulose 6-phosphate. Reaction R05338. No gene is listed for this step.
2) D-arabino-Hex-3-ulose 6-phosphate <=> D-Fructose 6-phosphate. Reaction R05339. No gene is listed for this step.
3) D-Fructose 6-phosphate <=> D-Fructose 1,6-bisphosphate. ATP + D-Fructose 6-phosphate <=> ADP + D-Fructose 1,6-bisphosphate (R00756, EC 2.7.1.11). Catalysed by 6-phosphofructokinase 1: A79E_4965, A79E_4995; 6-phosphofructokinase 2: A79E_2056.
4) D-Fructose 1,6-bisphosphate <=> D-Glyceraldehyde 3-phosphate. D-Fructose 1,6-bisphosphate <=> Glycerone phosphate + D-Glyceraldehyde 3-phosphate (R01068, EC 4.1.2.13). Catalysed by fructose-bisphosphate aldolase, class II: A79E_0752, A79E_3936, A79E_4992; fructose-bisphosphate aldolase, class I: A79E_1558.

[Further reactions]
* N-Acetyl-L-citrulline => L-Citrulline. N-Acetyl-L-citrulline + H2O <=> Acetate + L-Citrulline (R09107, EC 3.5.1.16). Catalysed by acetylornithine deacetylase: A79E_4942.
* L-Threonine => 2-Oxobutanoate. L-Threonine <=> 2-Oxobutanoate + Ammonia (R00996, EC 4.3.1.19). Catalysed by threonine dehydratase: A79E_1943, A79E_4918.
* O-Phospho-L-homoserine => L-Threonine. O-Phospho-L-homoserine + H2O <=> L-Threonine + Orthophosphate (R01466, EC 4.2.3.1). Catalysed by threonine synthase: A79E_4287.
* Prephenate => L-Arogenate. Oxaloacetate + L-Arogenate <=> L-Aspartate + Prephenate (R01731, EC 2.6.1.57). Catalysed by aromatic-amino-acid transaminase: A79E_2800, A79E_4749.
* L-Arogenate => L-Phenylalanine. L-Arogenate <=> L-Phenylalanine + H2O + CO2 (R00691, EC 4.2.1.51, 4.2.1.91). Catalysed by cyclohexadienyl dehydratase: A79E_1121; chorismate mutase / prephenate dehydratase: A79E_1181.
* D-Ribose 5-phosphate => 5-Phospho-alpha-D-ribose 1-diphosphate. ATP + D-Ribose 5-phosphate <=> AMP + 5-Phospho-alpha-D-ribose 1-diphosphate (R01049, EC 2.7.6.1). Catalysed by ribose-phosphate pyrophosphokinase: A79E_1996.
* L-Aspartate 4-semialdehyde => L-2,4-Diaminobutanoate. L-Glutamate + L-Aspartate 4-semialdehyde <=> 2-Oxoglutarate + L-2,4-Diaminobutanoate (R06977, EC 2.6.1.76). Catalysed by diaminobutyrate-2-oxoglutarate transaminase: A79E_2434.
* 3-Methyl-2-oxobutanoic acid => alpha-Isopropylmalate. alpha-Isopropylmalate + CoA <=> Acetyl-CoA + 3-Methyl-2-oxobutanoic acid + H2O (R01213, EC 2.3.3.13). Catalysed by 2-isopropylmalate synthase: A79E_1081, A79E_4221.
* alpha-Isopropylmalate => (2R,3S)-3-Isopropylmalate. (2R,3S)-3-Isopropylmalate <=> alpha-Isopropylmalate (R10170, EC 4.2.1.33). Catalysed by 3-isopropylmalate/(R)-2-methylmalate dehydratase large subunit: A79E_4223; 3-isopropylmalate/(R)-2-methylmalate dehydratase small subunit: A79E_4224.
* (2R,3S)-3-Isopropylmalate => 4-Methyl-2-oxopentanoate. (2R,3S)-3-Isopropylmalate + NAD+ <=> 4-Methyl-2-oxopentanoate + CO2 + NADH + H+ (R10052, EC 1.1.1.85). Catalysed by 3-isopropylmalate dehydrogenase: A79E_4222.
* L-Aspartate <=> Oxaloacetate. L-Aspartate + 2-Oxoglutarate <=> Oxaloacetate + L-Glutamate (R00355, EC 2.6.1.1). Catalysed by aspartate aminotransferase: A79E_3282.
* L-Aspartate => L-Asparagine. ATP + L-Aspartate + Ammonia <=> AMP + Diphosphate + L-Asparagine (R00483, EC 6.3.1.1). Catalysed by aspartate--ammonia ligase: A79E_5041.
* L-Aspartate => L-Asparagine. ATP + L-Aspartate + L-Glutamine + H2O <=> AMP + Diphosphate + L-Asparagine + L-Glutamate (R00578, EC 6.3.5.4). Catalysed by asparagine synthase (glutamine-hydrolysing): A79E_3543.
* L-Glutamate => L-Glutamine. ATP + L-Glutamate + Ammonia <=> ADP + Orthophosphate + L-Glutamine (R00253, EC 6.3.1.2). Catalysed by glutamine synthetase: A79E_5011.
* L-Glutamine => L-Glutamate. 2 L-Glutamate + NADP+ <=> L-Glutamine + 2-Oxoglutarate + NADPH + H+ (R00114, EC 1.4.1.13). Catalysed by glutamate synthase (NADPH) large chain: A79E_0489; glutamate synthase (NADPH) small chain: A79E_0488.
* L-Threonine <=> Glycine. L-Threonine <=> Glycine + Acetaldehyde (R00751, EC 4.1.2.48). Catalysed by threonine aldolase: A79E_3337.
* Glycine <=> L-Serine. 5,10-Methylenetetrahydrofolate + Glycine + H2O <=> Tetrahydrofolate + L-Serine (R00945, EC 2.1.2.1). Catalysed by glycine hydroxymethyltransferase: A79E_1226.
* L-Serine => Pyruvate. L-Serine <=> Pyruvate + Ammonia (R00220, EC 4.3.1.17, 4.3.1.19). Catalysed by L-serine dehydratase: A79E_0957, A79E_1903; threonine dehydratase: A79E_1943, A79E_4918.
* 2-Oxoglutarate <=> L-Glutamate. L-Alanine + 2-Oxoglutarate <=> Pyruvate + L-Glutamate (R00258, EC 2.6.1.2). Catalysed by alanine-synthesizing transaminase: A79E_1421.
* (S)-1-Pyrroline-5-carboxylate => L-Proline. L-Proline + NAD+ <=> (S)-1-Pyrroline-5-carboxylate + NADH + H+ (R01248, EC 1.5.1.2). Catalysed by pyrroline-5-carboxylate reductase: A79E_3956.
* O-Phospho-L-serine => L-Cysteine. O-Phospho-L-serine + Hydrogen sulfide <=> L-Cysteine + Orthophosphate (R07274, EC 2.5.1.47). Catalysed by cysteine synthase: A79E_1339, A79E_3874.
* O-Acetyl-L-serine => S-Sulfo-L-cysteine. O-Acetyl-L-serine + Thiosulfate <=> S-Sulfo-L-cysteine + Acetate (R03132, EC 2.5.1.144). Catalysed by S-sulfo-L-cysteine synthase (O-acetyl-L-serine-dependent): A79E_1331.
* L-Histidinol => L-Histidine. L-Histidinol + 2 NAD+ + H2O <=> L-Histidine + 2 NADH + 2 H+ (R01158, EC 1.1.1.23). Catalysed by histidinol dehydrogenase: A79E_1629.
* L-Leucine <=> 4-Methyl-2-oxopentanoate. L-Leucine + 2-Oxoglutarate <=> 4-Methyl-2-oxopentanoate + L-Glutamate (R01090, EC 2.6.1.42). Catalysed by branched-chain amino acid aminotransferase: A79E_4920.

The pathway described above: Biosynthesis of amino acids - Klebsiella pneumoniae subsp. pneumoniae 1084 (serotype K1)
KEGG pathway kpp01230
Class: Pathway map

[Modules complete in this genome]
* Valine/isoleucine biosynthesis, pyruvate => valine / 2-oxobutanoate => isoleucine (M00019)
* Serine biosynthesis, glycerate-3P => serine (M00020)
* Cysteine biosynthesis, serine => cysteine (M00021)
* Shikimate pathway, phosphoenolpyruvate + erythrose-4P => chorismate (M00022)
* Tryptophan biosynthesis, chorismate => tryptophan (M00023)
* Phenylalanine biosynthesis, chorismate => phenylpyruvate => phenylalanine (M00024)
* Tyrosine biosynthesis, chorismate => HPP => tyrosine (M00025)
* Histidine biosynthesis, PRPP => histidine (M00026)
* Ornithine biosynthesis, glutamate => ornithine (M00028)
* Cysteine biosynthesis, homocysteine + serine => cysteine (M00338)
* Citrate cycle, first carbon oxidation, oxaloacetate => 2-oxoglutarate (M00010)
* Glycolysis, core module involving three-carbon compounds (M00002)
* PRPP biosynthesis, ribose-5P => PRPP (M00005)
* Pentose phosphate pathway, non-oxidative phase, fructose-6P => ribose-5P (M00007)
* Proline biosynthesis, glutamate => proline (M00015)
* Lysine biosynthesis, succinyl-DAP pathway, aspartate => lysine (M00016)
* Methionine biosynthesis, aspartate => homoserine => methionine (M00017)
* Threonine biosynthesis, aspartate => homoserine => threonine (M00018)
* Isoleucine biosynthesis, threonine => 2-oxobutanoate => isoleucine (M00570)
* Leucine biosynthesis, 2-oxoisovalerate => 2-oxoisocaproate (M00432)
* Arginine biosynthesis, ornithine => arginine (M00844)
